A KEGG organism pathway
Organism: Chitinophaga horti (Prokaryotes > Bacteria > Bacteroidota > Chitinophaga)
Genes are placed on KEGG's reference pathway by orthology. The organism may not use every step.
Only part of this genome's gene assignments is listed here. (part 1 of 2)

## Reaction sequence 1 (genes listed for only part of it)
1. L-Glutamate => L-Glutamyl-tRNA(Glu). tRNA(Glu) + L-Glutamate + ATP <=> L-Glutamyl-tRNA(Glu) + Diphosphate + AMP (R05578, EC 6.1.1.17). Catalysed by glutamyl-tRNA synthetase: gltX (MKQ68_24235).
2. L-Glutamyl-tRNA(Glu) => (S)-4-Amino-5-oxopentanoate. L-Glutamyl-tRNA(Glu) + NADPH + H+ <=> (S)-4-Amino-5-oxopentanoate + tRNA(Glu) + NADP+ (R04109, EC 1.2.1.70). Catalysed by glutamyl-tRNA reductase: hemA (MKQ68_02565).
3. (S)-4-Amino-5-oxopentanoate => 5-Aminolevulinate. 5-Aminolevulinate <=> (S)-4-Amino-5-oxopentanoate (R02272, EC 5.4.3.8). Catalysed by glutamate-1-semialdehyde 2,1-aminomutase: hemL (MKQ68_02530).
4. 5-Aminolevulinate => Porphobilinogen. 2 5-Aminolevulinate <=> Porphobilinogen + 2 H2O (R00036, EC 4.2.1.24). Catalysed by porphobilinogen synthase: hemB (MKQ68_02535).
5. Porphobilinogen => Hydroxymethylbilane. 4 Porphobilinogen + H2O <=> Hydroxymethylbilane + 4 Ammonia (R00084, EC 2.5.1.61). Catalysed by hydroxymethylbilane synthase: hemC (MKQ68_02560).
6. Hydroxymethylbilane => Uroporphyrinogen III. Hydroxymethylbilane <=> Uroporphyrinogen III + H2O (R03165, EC 4.2.1.75). Catalysed by uroporphyrinogen-III synthase: MKQ68_02555, MKQ68_23455.
7. Uroporphyrinogen III => Coproporphyrinogen III. Uroporphyrinogen III <=> Coproporphyrinogen III + 4 CO2 (R03197, EC 4.1.1.37). Catalysed by uroporphyrinogen decarboxylase: hemE (MKQ68_02545).
8. Coproporphyrinogen III => Protoporphyrinogen IX. Coproporphyrinogen III + Oxygen <=> Protoporphyrinogen IX + 2 CO2 + 2 H2O (R03220, EC 1.3.3.3). Catalysed by coproporphyrinogen III oxidase: hemF (MKQ68_02540). Alternatively: Coproporphyrinogen III + 2 S-Adenosyl-L-methionine <=> Protoporphyrinogen IX + 2 CO2 + 2 L-Methionine + 2 5'-Deoxyadenosine (R06895, EC 1.3.98.3). Catalysed by oxygen-independent coproporphyrinogen III oxidase: hemN (MKQ68_22500).
9. Protoporphyrinogen IX => Protoporphyrin. Reaction R03222 or R09489 or R12605.
10. Protoporphyrin => Heme. Protoporphyrin + Fe2+ <=> Heme + 2 H+ (R00310, EC 4.98.1.1). Catalysed by protoporphyrin/coproporphyrin ferrochelatase: hemH (MKQ68_02570).

## Reaction sequence 2 (genes listed for only part of it)
1. GTP => Formamidopyrimidine nucleoside triphosphate. GTP + H2O <=> Formamidopyrimidine nucleoside triphosphate (R00428, EC 3.5.4.16). Catalysed by GTP cyclohydrolase IA: folE (MKQ68_00070).
2. Formamidopyrimidine nucleoside triphosphate => 2,5-Diaminopyrimidine nucleoside triphosphate. Formamidopyrimidine nucleoside triphosphate + H2O <=> 2,5-Diaminopyrimidine nucleoside triphosphate + Formate (R05046, EC 3.5.4.16). Catalysed by GTP cyclohydrolase IA: folE.
3. 2,5-Diaminopyrimidine nucleoside triphosphate <=> 2,5-Diamino-6-(5'-triphosphoryl-3',4'-trihydroxy-2'-oxopentyl)-amino-4-oxopyrimidine (R05048, EC 3.5.4.16). Catalysed by GTP cyclohydrolase IA: folE.
4. 2,5-Diamino-6-(5'-triphosphoryl-3',4'-trihydroxy-2'-oxopentyl)-amino-4-oxopyrimidine => 7,8-Dihydroneopterin 3'-triphosphate. 7,8-Dihydroneopterin 3'-triphosphate + H2O <=> 2,5-Diamino-6-(5'-triphosphoryl-3',4'-trihydroxy-2'-oxopentyl)-amino-4-oxopyrimidine (R04639, EC 3.5.4.16). Catalysed by GTP cyclohydrolase IA: folE.
5. 7,8-Dihydroneopterin 3'-triphosphate => Dihydroneopterin phosphate. Reaction R04638.
6. Dihydroneopterin phosphate => 7,8-Dihydroneopterin. Reaction R04621.
  Alternative to steps 5-6: 7,8-Dihydroneopterin 3'-triphosphate => 7,8-Dihydroneopterin. 7,8-Dihydroneopterin 3'-triphosphate + 3 H2O <=> 7,8-Dihydroneopterin + 3 Orthophosphate (R04620, EC 3.1.3.1). Catalysed by alkaline phosphatase: MKQ68_12300, MKQ68_14050.
7. 7,8-Dihydroneopterin => 6-(Hydroxymethyl)-7,8-dihydropterin. 7,8-Dihydroneopterin <=> Glycolaldehyde + 6-(Hydroxymethyl)-7,8-dihydropterin (R03504, EC 4.1.2.25). Catalysed by 7,8-dihydroneopterin aldolase/epimerase/oxygenase: folB (MKQ68_03990).
8. 6-(Hydroxymethyl)-7,8-dihydropterin => 6-Hydroxymethyl-7,8-dihydropterin diphosphate. ATP + 6-(Hydroxymethyl)-7,8-dihydropterin <=> AMP + 6-Hydroxymethyl-7,8-dihydropterin diphosphate (R03503, EC 2.7.6.3). Catalysed by 2-amino-4-hydroxy-6-hydroxymethyldihydropteridine diphosphokinase: folK (MKQ68_13150).
9. From the product of step 7: 6-(Hydroxymethyl)-7,8-dihydropterin => Dihydropteroate. 6-(Hydroxymethyl)-7,8-dihydropterin + 4-Aminobenzoate <=> Dihydropteroate + H2O (R03066, EC 2.5.1.15). Catalysed by dihydropteroate synthase: folP (MKQ68_08575).
10. From the product of step 8: 6-Hydroxymethyl-7,8-dihydropterin diphosphate => Dihydropteroate. 6-Hydroxymethyl-7,8-dihydropterin diphosphate + 4-Aminobenzoate <=> Diphosphate + Dihydropteroate (R03067, EC 2.5.1.15). Catalysed by dihydropteroate synthase: folP.
11. Dihydropteroate => Dihydrofolate. ATP + Dihydropteroate + L-Glutamate <=> ADP + Orthophosphate + Dihydrofolate (R02237, EC 6.3.2.12, 6.3.2.17). Catalysed by dihydrofolate synthase / folylpolyglutamate synthase: MKQ68_06550.
12. Dihydrofolate <=> Tetrahydrofolate. Tetrahydrofolate + NAD+ <=> Dihydrofolate + NADH + H+ (R00936, EC 1.5.1.3). Catalysed by dihydrofolate reductase: MKQ68_14745. Alternatively: Tetrahydrofolate + NADP+ <=> Dihydrofolate + NADPH + H+ (R00939, EC 1.5.1.3). Catalysed by dihydrofolate reductase: MKQ68_14745.

## Reaction sequence 3
1. Chorismate => 3-[(1-Carboxyvinyl)oxy]benzoate. Chorismate <=> 3-[(1-Carboxyvinyl)oxy]benzoate + H2O (R10666, EC 4.2.1.151). Catalysed by chorismate dehydratase: MKQ68_08370.
2. 3-[(1-Carboxyvinyl)oxy]benzoate => 6-Amino-6-deoxyfutalosine. S-Adenosyl-L-methionine + 3-[(1-Carboxyvinyl)oxy]benzoate + H2O <=> 6-Amino-6-deoxyfutalosine + L-Methionine + HCO3- (R10667, EC 2.5.1.120). Catalysed by aminodeoxyfutalosine synthase: mqnE (MKQ68_06260).
3. 6-Amino-6-deoxyfutalosine => Futalosine. 6-Amino-6-deoxyfutalosine + H2O <=> Futalosine + Ammonia (R10695, EC 3.5.4.40). Catalysed by aminodeoxyfutalosine deaminase: MKQ68_23675.
4. Futalosine => Dehypoxanthine futalosine. Futalosine + H2O <=> Dehypoxanthine futalosine + Hypoxanthine (R08587, EC 3.2.2.26). Catalysed by futalosine hydrolase: mqnB (MKQ68_00060).
5. Dehypoxanthine futalosine => Cyclic dehypoxanthine futalosine. Dehypoxanthine futalosine + S-Adenosyl-L-methionine <=> Cyclic dehypoxanthine futalosine + 5'-Deoxyadenosine + L-Methionine (R08588, EC 1.21.98.1). Catalysed by cyclic dehypoxanthinyl futalosine synthase: mqnC (MKQ68_22150).
6. Cyclic dehypoxanthine futalosine => 1,4-Dihydroxy-6-naphthoate. Cyclic dehypoxanthine futalosine <=> 1,4-Dihydroxy-6-naphthoate + Glycerone (R08589, EC 4.1.99.29). Catalysed by 5,8-dihydroxy-2-naphthoate synthase: MKQ68_00055.

## Reaction sequence 4
1. UMP <=> UDP. ATP + UMP <=> ADP + UDP (R00158, EC 2.7.4.22). Catalysed by uridylate kinase: pyrH (MKQ68_23090).
2. UDP <=> UTP. ATP + UDP <=> ADP + UTP (R00156, EC 2.7.4.6). Catalysed by nucleoside-diphosphate kinase: MKQ68_08595.
3. UTP => CTP. ATP + UTP + Ammonia <=> ADP + Orthophosphate + CTP (R00571, EC 6.3.4.2). Catalysed by CTP synthase: MKQ68_16340. Alternatively: ATP + UTP + L-Glutamine + H2O <=> ADP + Orthophosphate + CTP + L-Glutamate (R00573, EC 6.3.4.2). Catalysed by CTP synthase: MKQ68_16340.
4. CTP <=> CDP. ATP + CDP <=> ADP + CTP (R00570, EC 2.7.4.6). Catalysed by nucleoside-diphosphate kinase: MKQ68_08595.

## Reaction sequence 5
1. L-Aspartate => Iminoaspartate. L-Aspartate + Oxygen <=> Iminoaspartate + Hydrogen peroxide (R00481, EC 1.4.3.16). Catalysed by L-aspartate oxidase: nadB (MKQ68_23380).
2. Iminoaspartate => Quinolinate. Quinolinate + 2 H2O + Orthophosphate <=> Iminoaspartate + Glycerone phosphate (R04292, EC 2.5.1.72). Catalysed by quinolinate synthase: nadA (MKQ68_22535).
3. Quinolinate => Nicotinate D-ribonucleotide. Nicotinate D-ribonucleotide + Diphosphate + CO2 <=> Quinolinate + 5-Phospho-alpha-D-ribose 1-diphosphate (R03348, EC 2.4.2.19). Catalysed by nicotinate-nucleotide pyrophosphorylase (carboxylating): nadC (MKQ68_23515).
4. Nicotinate D-ribonucleotide => Deamino-NAD+. ATP + Nicotinate D-ribonucleotide <=> Diphosphate + Deamino-NAD+ (R03005, EC 2.7.7.18). Catalysed by nicotinate-nucleotide adenylyltransferase: nadD (MKQ68_22255).
5. Deamino-NAD+ => NAD+. ATP + Deamino-NAD+ + L-Glutamine + H2O <=> AMP + Diphosphate + NAD+ + L-Glutamate (R00257, EC 6.3.5.1). Catalysed by NAD+ synthase (glutamine-hydrolysing): MKQ68_24360.

## Reaction sequence 6
1. L-Valine <=> 3-Methyl-2-oxobutanoic acid. L-Valine + 2-Oxoglutarate <=> 3-Methyl-2-oxobutanoic acid + L-Glutamate (R01214, EC 2.6.1.42). Catalysed by branched-chain amino acid aminotransferase: MKQ68_00040, MKQ68_00945, MKQ68_02290.
2. 3-Methyl-2-oxobutanoic acid => 2-Dehydropantoate. 5,10-Methylenetetrahydrofolate + 3-Methyl-2-oxobutanoic acid + H2O <=> Tetrahydrofolate + 2-Dehydropantoate (R01226, EC 2.1.2.11). Catalysed by 3-methyl-2-oxobutanoate hydroxymethyltransferase: panB (MKQ68_09110).
3. 2-Dehydropantoate => (R)-Pantoate. (R)-Pantoate + NADP+ <=> 2-Dehydropantoate + NADPH + H+ (R02472, EC 1.1.1.169). Catalysed by 2-dehydropantoate 2-reductase: MKQ68_11735.
4. New starting compound: L-Aspartate => beta-Alanine. L-Aspartate <=> beta-Alanine + CO2 (R00489, EC 4.1.1.11). Catalysed by aspartate 1-decarboxylase: MKQ68_09090.
5. (R)-Pantoate + beta-Alanine => Pantothenate. ATP + (R)-Pantoate + beta-Alanine <=> AMP + Diphosphate + Pantothenate (R02473, EC 6.3.2.1). Catalysed by pantoate--beta-alanine ligase: panC (MKQ68_09085).

## Reaction sequence 7
1. Pantothenate => D-4'-Phosphopantothenate. ATP + Pantothenate <=> ADP + D-4'-Phosphopantothenate (R03018, EC 2.7.1.33). Catalysed by type III pantothenate kinase: MKQ68_20975.
2. D-4'-Phosphopantothenate => (R)-4'-Phosphopantothenoyl-L-cysteine. CTP + D-4'-Phosphopantothenate + L-Cysteine <=> CMP + Diphosphate + (R)-4'-Phosphopantothenoyl-L-cysteine (R04231, EC 6.3.2.5). Catalysed by phosphopantothenoylcysteine decarboxylase / phosphopantothenate---cysteine ligase: coaBC (MKQ68_00015).
3. (R)-4'-Phosphopantothenoyl-L-cysteine => Pantetheine 4'-phosphate. (R)-4'-Phosphopantothenoyl-L-cysteine <=> Pantetheine 4'-phosphate + CO2 (R03269, EC 4.1.1.36). Catalysed by phosphopantothenoylcysteine decarboxylase / phosphopantothenate---cysteine ligase: coaBC.
4. Pantetheine 4'-phosphate => Dephospho-CoA. ATP + Pantetheine 4'-phosphate <=> Diphosphate + Dephospho-CoA (R03035, EC 2.7.7.3). Catalysed by pantetheine-phosphate adenylyltransferase: coaD (MKQ68_04015).
5. Dephospho-CoA => CoA. ATP + Dephospho-CoA <=> ADP + CoA (R00130, EC 2.7.1.24). Catalysed by dephospho-CoA kinase: coaE (MKQ68_03925).

## Reaction sequence 8
1. Pimeloyl-[acyl-carrier protein] => 8-Amino-7-oxononanoate. Pimeloyl-[acyl-carrier protein] + L-Alanine <=> 8-Amino-7-oxononanoate + Acyl-carrier protein + CO2 (R10124, EC 2.3.1.47). Catalysed by 8-amino-7-oxononanoate synthase: MKQ68_04745, MKQ68_13400.
2. New starting compound: Pimeloyl-CoA => 8-Amino-7-oxononanoate. Pimeloyl-CoA + L-Alanine <=> 8-Amino-7-oxononanoate + CoA + CO2 (R03210, EC 2.3.1.47). Catalysed by 8-amino-7-oxononanoate synthase: MKQ68_04745, MKQ68_13400.
3. 8-Amino-7-oxononanoate => 7,8-Diaminononanoate. S-Adenosyl-L-methionine + 8-Amino-7-oxononanoate <=> S-Adenosyl-4-methylthio-2-oxobutanoate + 7,8-Diaminononanoate (R03231, EC 2.6.1.62). Catalysed by adenosylmethionine---8-amino-7-oxononanoate aminotransferase: bioA (MKQ68_13105).
4. 7,8-Diaminononanoate => Dethiobiotin. ATP + 7,8-Diaminononanoate + CO2 <=> ADP + Orthophosphate + Dethiobiotin (R03182, EC 6.3.3.3). Catalysed by dethiobiotin synthetase: bioD (MKQ68_09230).
5. Dethiobiotin => Biotin. Dethiobiotin + Sulfur donor + 2 S-Adenosyl-L-methionine + 2 e- + 2 H+ <=> Biotin + 2 L-Methionine + 2 5'-Deoxyadenosine (R01078, EC 2.8.1.6). Catalysed by biotin synthase: bioB (MKQ68_14490).

## Reaction sequence 9
1. IMP => N6-(1,2-Dicarboxyethyl)-AMP. GTP + IMP + L-Aspartate <=> GDP + Orthophosphate + N6-(1,2-Dicarboxyethyl)-AMP (R01135, EC 6.3.4.4). Catalysed by adenylosuccinate synthase: MKQ68_24870.
2. N6-(1,2-Dicarboxyethyl)-AMP => AMP. N6-(1,2-Dicarboxyethyl)-AMP <=> Fumarate + AMP (R01083, EC 4.3.2.2). Catalysed by adenylosuccinate lyase: purB (MKQ68_08365).
3. AMP => ADP. ATP + AMP <=> 2 ADP (R00127, EC 2.7.4.3). Catalysed by adenylate kinase: MKQ68_22615.
4. ADP => ATP. ATP + NDP <=> ADP + Nucleoside triphosphate (R00331, EC 2.7.4.6). Catalysed by nucleoside-diphosphate kinase: MKQ68_08595.

## Reaction sequence 10
1. Octanoyl-[acp] => [Lipoyl-carrier protein E2]-N6-octanoyl-L-lysine. Octanoyl-[acp] + Lipoyl-carrier protein E2 <=> [Lipoyl-carrier protein E2]-N6-octanoyl-L-lysine + Acyl-carrier protein (R12427, EC 2.3.1.181). Catalysed by lipoyl(octanoyl) transferase: lipB (MKQ68_02255).
2. [Lipoyl-carrier protein E2]-N6-octanoyl-L-lysine => Enzyme N6-(dihydrolipoyl)lysine. [Lipoyl-carrier protein E2]-N6-octanoyl-L-lysine + [Fe-S] cluster scaffold protein carrying a [4Fe-4S]2+ cluster + 2 S-Adenosyl-L-methionine + 2 Reduced [2Fe-2S] ferredoxin + 8 H+ <=> Enzyme N6-(dihydrolipoyl)lysine + [Fe-S] cluster scaffold protein + 2 Hydrogen sulfide + 4 Fe2+ + 2 L-Methionine + 2 5'-Deoxyadenosine + 2 Oxidized [2Fe-2S] ferredoxin (R12423, EC 2.8.1.8). Catalysed by lipoyl synthase: lipA (MKQ68_15760).
3. From the substrate of step 1: Octanoyl-[acp] => [Glycine cleavage system H]-N6-octanoyl-L-lysine. Octanoyl-[acp] + Glycine cleavage system H <=> [Glycine cleavage system H]-N6-octanoyl-L-lysine + Acyl-carrier protein (R12428, EC 2.3.1.181). Catalysed by lipoyl(octanoyl) transferase: lipB.
4. [Glycine cleavage system H]-N6-octanoyl-L-lysine => Dihydrolipoylprotein. [Glycine cleavage system H]-N6-octanoyl-L-lysine + [Fe-S] cluster scaffold protein carrying a [4Fe-4S]2+ cluster + 2 S-Adenosyl-L-methionine + 2 Reduced [2Fe-2S] ferredoxin + 8 H+ <=> Dihydrolipoylprotein + [Fe-S] cluster scaffold protein + 2 Hydrogen sulfide + 4 Fe2+ + 2 L-Methionine + 2 5'-Deoxyadenosine + 2 Oxidized [2Fe-2S] ferredoxin (R12424, EC 2.8.1.8). Catalysed by lipoyl synthase: lipA.

## Reaction sequence 11 (genes listed for only part of it)
1. GTP => 2,5-Diamino-6-(5-phospho-D-ribosylamino)pyrimidin-4(3H)-one. GTP + 4 H2O <=> Formate + 2,5-Diamino-6-(5-phospho-D-ribosylamino)pyrimidin-4(3H)-one + 2 Orthophosphate (R00425, EC 3.5.4.25). Catalysed by 3,4-dihydroxy 2-butanone 4-phosphate synthase / GTP cyclohydrolase II: MKQ68_13425.
2. 2,5-Diamino-6-(5-phospho-D-ribosylamino)pyrimidin-4(3H)-one => 5-Amino-6-(5'-phosphoribosylamino)uracil. 2,5-Diamino-6-(5-phospho-D-ribosylamino)pyrimidin-4(3H)-one + H2O <=> 5-Amino-6-(5'-phosphoribosylamino)uracil + Ammonia (R03459, EC 3.5.4.26). Catalysed by diaminohydroxyphosphoribosylaminopyrimidine deaminase / 5-amino-6-(5-phosphoribosylamino)uracil reductase: ribD (MKQ68_02665).
3. 5-Amino-6-(5'-phosphoribosylamino)uracil => 5-Amino-6-(5'-phospho-D-ribitylamino)uracil. 5-Amino-6-(5'-phospho-D-ribitylamino)uracil + NADP+ <=> 5-Amino-6-(5'-phosphoribosylamino)uracil + NADPH + H+ (R03458, EC 1.1.1.193). Catalysed by diaminohydroxyphosphoribosylaminopyrimidine deaminase / 5-amino-6-(5-phosphoribosylamino)uracil reductase: ribD.
4. 5-Amino-6-(5'-phospho-D-ribitylamino)uracil => 5-Amino-6-(1-D-ribitylamino)uracil. Reaction R07280.
5. New starting compound: D-Ribulose 5-phosphate => L-3,4-Dihydroxybutan-2-one 4-phosphate. D-Ribulose 5-phosphate <=> L-3,4-Dihydroxybutan-2-one 4-phosphate + Formate (R07281, EC 4.1.99.12). Catalysed by 3,4-dihydroxy 2-butanone 4-phosphate synthase / GTP cyclohydrolase II: MKQ68_13425.
6. 5-Amino-6-(1-D-ribitylamino)uracil + L-3,4-Dihydroxybutan-2-one 4-phosphate => 6,7-Dimethyl-8-(D-ribityl)lumazine. 5-Amino-6-(1-D-ribitylamino)uracil + L-3,4-Dihydroxybutan-2-one 4-phosphate <=> 6,7-Dimethyl-8-(D-ribityl)lumazine + 2 H2O + Orthophosphate (R04457, EC 2.5.1.78). Catalysed by 6,7-dimethyl-8-ribityllumazine synthase: ribH (MKQ68_08505).
7. 6,7-Dimethyl-8-(D-ribityl)lumazine => Riboflavin. 2 6,7-Dimethyl-8-(D-ribityl)lumazine <=> Riboflavin + 5-Amino-6-(1-D-ribitylamino)uracil (R00066, EC 2.5.1.9). Catalysed by riboflavin synthase: MKQ68_01385.
8. Riboflavin => FMN. ATP + Riboflavin <=> ADP + FMN (R00549, EC 2.7.1.26). Catalysed by riboflavin kinase / FMN adenylyltransferase: MKQ68_15875.
9. FMN => FAD. ATP + FMN <=> Diphosphate + FAD (R00161, EC 2.7.7.2). Catalysed by riboflavin kinase / FMN adenylyltransferase: MKQ68_15875.

## Reaction sequence 12 (genes listed for only part of it)
1. Malonyl-[acyl-carrier protein] => Malonyl-[acp] methyl ester. Reaction R09543.
2. Malonyl-[acp] methyl ester => 3-Ketoglutaryl-[acp] methyl ester. Malonyl-[acp] methyl ester + Malonyl-[acyl-carrier protein] <=> 3-Ketoglutaryl-[acp] methyl ester + CO2 + Acyl-carrier protein (R10115, EC 2.3.1.179, 2.3.1.41). Catalysed by 3-oxoacyl-[acyl-carrier-protein] synthase I: MKQ68_02045, MKQ68_02075, MKQ68_02100, MKQ68_17200; 3-oxoacyl-[acyl-carrier-protein] synthase II: fabF (MKQ68_04530), fabF (MKQ68_19370), fabF (MKQ68_24085).
3. 3-Ketoglutaryl-[acp] methyl ester => 3-Hydroxyglutaryl-[acp] methyl ester. 3-Ketoglutaryl-[acp] methyl ester + NADPH + H+ <=> 3-Hydroxyglutaryl-[acp] methyl ester + NADP+ (R10116, EC 1.1.1.100). Catalysed by 3-oxoacyl-[acyl-carrier protein] reductase: fabG (MKQ68_02040), MKQ68_20775, fabG (MKQ68_22990).
4. 3-Hydroxyglutaryl-[acp] methyl ester => Enoylglutaryl-[acp] methyl ester. 3-Hydroxyglutaryl-[acp] methyl ester <=> Enoylglutaryl-[acp] methyl ester + H2O (R10117, EC 4.2.1.59). Catalysed by 3-hydroxyacyl-[acyl-carrier-protein] dehydratase: MKQ68_02125.
5. Enoylglutaryl-[acp] methyl ester => Glutaryl-[acp] methyl ester. Enoylglutaryl-[acp] methyl ester + NADPH + H+ <=> Glutaryl-[acp] methyl ester + NADP+ (R10118, EC 1.3.1.10). Catalysed by enoyl-[acyl-carrier protein] reductase I: MKQ68_00535.
6. Glutaryl-[acp] methyl ester => 3-Ketopimeloyl-[acp] methyl ester. Glutaryl-[acp] methyl ester + Malonyl-[acyl-carrier protein] <=> 3-Ketopimeloyl-[acp] methyl ester + CO2 + Acyl-carrier protein (R10119, EC 2.3.1.179, 2.3.1.41). Catalysed by 3-oxoacyl-[acyl-carrier-protein] synthase I: MKQ68_02045, MKQ68_02075, MKQ68_02100, MKQ68_17200; 3-oxoacyl-[acyl-carrier-protein] synthase II: fabF.
7. 3-Ketopimeloyl-[acp] methyl ester => 3-Hydroxypimeloyl-[acp] methyl ester. 3-Ketopimeloyl-[acp] methyl ester + NADPH + H+ <=> 3-Hydroxypimeloyl-[acp] methyl ester + NADP+ (R10120, EC 1.1.1.100). Catalysed by 3-oxoacyl-[acyl-carrier protein] reductase: fabG, MKQ68_20775.
8. 3-Hydroxypimeloyl-[acp] methyl ester => Enoylpimeloyl-[acp] methyl ester. 3-Hydroxypimeloyl-[acp] methyl ester <=> Enoylpimeloyl-[acp] methyl ester + H2O (R10121, EC 4.2.1.59). Catalysed by 3-hydroxyacyl-[acyl-carrier-protein] dehydratase: MKQ68_02125.

Name of this pathway: Biosynthesis of cofactors - Chitinophaga horti
KEGG pathway chor01240
Class: Pathway map
